Cell Envelope Biosynthesis in [Bacteroides] pectinophilus ATCC 43243
Subsystem of Bacteroides pectinophilus ATCC 43243 (cgj-tang/MAMBO_MCMC_run), a genome-scale metabolic model of [Bacteroides] pectinophilus ATCC 43243. It holds 44 reactions and 26 genes.
The model file names no subsystems; reactions are grouped by the subsystem or pathway that their identifiers have in BiGG, VMH, KEGG or MetaCyc, so a group may be only a fragment of its pathway.

1. 3-oxoacyl-[acyl-carrier-protein] reductase (n-C4:0), EC 1.1.1.100
   Acetoacetyl-ACP + H+ + NADPH <=> (3R)-3-Hydroxyacyl-[acyl-carrier protein] + NADP+  (cytosol)
   Genes: 0000000.0.peg.2066 or 0000000.0.peg.2915 or 0000000.0.peg.481

2. 3-hydroxyacyl-[acyl-carrier-protein] dehydratase (n-C4:0), EC 4.2.1.59
   (3R)-3-Hydroxyacyl-[acyl-carrier protein] => But-2-enoyl-[acyl-carrier protein] + H2O  (cytosol)
   Genes: 0000000.0.peg.2063

3. 3-oxoacyl-[acyl-carrier-protein] synthase (n-C10:0), EC 2.3.1.41
   H+ + Malonyl-[acyl-carrier protein] + Octanoyl-ACP (n-C8:0ACP) => 3-Oxodecanoyl-[acyl-carrier protein] + acyl carrier protein + CO2  (cytosol)
   Genes: 0000000.0.peg.2065 and 0000000.0.peg.2070

4. 3-oxoacyl-[acyl-carrier-protein] reductase (n-C10:0), EC 1.1.1.100
   3-Oxodecanoyl-[acyl-carrier protein] + H+ + NADPH <=> (R)-3-Hydroxydecanoyl-[acyl-carrier protein] + NADP+  (cytosol)
   Genes: 0000000.0.peg.2066 or 0000000.0.peg.2915 or 0000000.0.peg.481

5. 3-hydroxyacyl-[acyl-carrier-protein] dehydratase (n-C10:0), EC 4.2.1.59
   (R)-3-Hydroxydecanoyl-[acyl-carrier protein] => H2O + trans-Dec-2-enoyl-[acyl-carrier protein]  (cytosol)
   Genes: 0000000.0.peg.2063

6. acyl-[acyl-carrier-protein] synthetase  (n-C12:0), EC 6.2.1.20
   acyl carrier protein + ATP + laurate => AMP + Dodecanoyl-ACP (n-C12:0ACP) + Diphosphate  (cytosol)

7. 3-oxoacyl-[acyl-carrier-protein] synthase (n-C14:0), EC 2.3.1.41
   Dodecanoyl-ACP (n-C12:0ACP) + H+ + Malonyl-[acyl-carrier protein] => 3-Oxotetradecanoyl-[acyl-carrier protein] + acyl carrier protein + CO2  (cytosol)
   Genes: 0000000.0.peg.2065 and 0000000.0.peg.2070

8. 3-oxoacyl-[acyl-carrier-protein] reductase (n-C14:0), EC 1.1.1.100
   3-Oxotetradecanoyl-[acyl-carrier protein] + H+ + NADPH <=> (R)-3-Hydroxytetradecanoyl-[acyl-carrier protein] + NADP+  (cytosol)
   Genes: 0000000.0.peg.2066 or 0000000.0.peg.2915 or 0000000.0.peg.481

9. 3-hydroxyacyl-[acyl-carrier-protein] dehydratase (n-C14:0), EC 4.2.1.59
   (R)-3-Hydroxytetradecanoyl-[acyl-carrier protein] => H2O + trans-Tetradec-2-enoyl-[acyl-carrier protein]  (cytosol)
   Genes: 0000000.0.peg.2063

10. 3-oxoacyl-[acyl-carrier-protein] synthase (n-C12:0), EC 2.3.1.41
   Decanoyl-ACP (n-C10:0ACP) + H+ + Malonyl-[acyl-carrier protein] => 3-Oxododecanoyl-[acyl-carrier protein] + acyl carrier protein + CO2  (cytosol)
   Genes: 0000000.0.peg.2065 and 0000000.0.peg.2070

11. 3-oxoacyl-[acyl-carrier-protein] reductase (n-C12:0), EC 1.1.1.100
   3-Oxododecanoyl-[acyl-carrier protein] + H+ + NADPH <=> (R)-3-Hydroxydodecanoyl-[acyl-carrier protein] + NADP+  (cytosol)
   Genes: 0000000.0.peg.2066 or 0000000.0.peg.2915 or 0000000.0.peg.481

12. 3-hydroxyacyl-[acyl-carrier-protein] dehydratase (n-C12:0), EC 4.2.1.59
   (R)-3-Hydroxydodecanoyl-[acyl-carrier protein] => H2O + trans-Dodec-2-enoyl-[acyl-carrier protein]  (cytosol)
   Genes: 0000000.0.peg.2063

13. 3-oxoacyl-[acyl-carrier-protein] synthase (n-C16:0), EC 2.3.1.41
   H+ + Malonyl-[acyl-carrier protein] + Myristoyl-ACP (n-C14:0ACP) => 3-Oxohexadecanoyl-[acyl-carrier protein] + acyl carrier protein + CO2  (cytosol)
   Genes: 0000000.0.peg.2065 and 0000000.0.peg.2070

14. 3-oxoacyl-[acyl-carrier-protein] reductase (n-C16:0), EC 1.1.1.100
   3-Oxohexadecanoyl-[acyl-carrier protein] + H+ + NADPH <=> R-3-hydroxypalmitoyl-[acyl-carrier protein] + NADP+  (cytosol)
   Genes: 0000000.0.peg.2066 or 0000000.0.peg.2915 or 0000000.0.peg.481

15. 3-hydroxyacyl-[acyl-carrier-protein] dehydratase (n-C16:0), EC 4.2.1.59
   R-3-hydroxypalmitoyl-[acyl-carrier protein] => H2O + trans-Hexadec-2-enoyl-[acyl-carrier protein]  (cytosol)
   Genes: 0000000.0.peg.2063

16. 3-oxoacyl-[acyl-carrier-protein] synthase (n-C18:0), EC 2.3.1.41
   H+ + Malonyl-[acyl-carrier protein] + Palmitoyl-ACP (n-C16:0ACP) => 3-Oxooctadecanoyl-[acyl-carrier protein] + acyl carrier protein + CO2  (cytosol)
   Genes: 0000000.0.peg.2065 and 0000000.0.peg.2070

17. 3-oxoacyl-[acyl-carrier-protein] reductase (n-C18:0), EC 1.1.1.100
   3-Oxooctadecanoyl-[acyl-carrier protein] + H+ + NADPH <=> (R)-3-Hydroxyoctadecanoyl-[acyl-carrier protein] + NADP+  (cytosol)
   Genes: 0000000.0.peg.2066 or 0000000.0.peg.2915 or 0000000.0.peg.481

18. 3-hydroxyacyl-[acyl-carrier-protein] dehydratase (n-C18:0), EC 4.2.1.59
   (R)-3-Hydroxyoctadecanoyl-[acyl-carrier protein] => H2O + trans-octadec-2-enoyl-[acyl-carrier protein]  (cytosol)
   Genes: 0000000.0.peg.2063

19. 3-oxoacyl-[acyl-carrier-protein] synthase (n-C6:0), EC 2.3.1.41
   Butyryl-ACP (n-C4:0ACP) + H+ + Malonyl-[acyl-carrier protein] => 3-Oxohexanoyl-[acyl-carrier protein] + acyl carrier protein + CO2  (cytosol)
   Genes: 0000000.0.peg.2065 and 0000000.0.peg.2070

20. 3-oxoacyl-[acyl-carrier-protein] reductase (n-C6:0), EC 1.1.1.100
   3-Oxohexanoyl-[acyl-carrier protein] + H+ + NADPH <=> (R)-3-Hydroxyhexanoyl-[acyl-carrier protein] + NADP+  (cytosol)
   Genes: 0000000.0.peg.2066 or 0000000.0.peg.2915 or 0000000.0.peg.481

21. 3-hydroxyacyl-[acyl-carrier-protein] dehydratase (n-C6:0), EC 4.2.1.59
   (R)-3-Hydroxyhexanoyl-[acyl-carrier protein] => H2O + trans-Hex-2-enoyl-[acyl-carrier protein]  (cytosol)
   Genes: 0000000.0.peg.2063

22. 3-oxoacyl-[acyl-carrier-protein] synthase (n-C8:0), EC 2.3.1.41
   H+ + Hexanoyl-ACP (n-C6:0ACP) + Malonyl-[acyl-carrier protein] => 3-Oxooctanoyl-[acyl-carrier protein] + acyl carrier protein + CO2  (cytosol)
   Genes: 0000000.0.peg.2065 and 0000000.0.peg.2070

23. 3-oxoacyl-[acyl-carrier-protein] reductase (n-C8:0), EC 1.1.1.100
   3-Oxooctanoyl-[acyl-carrier protein] + H+ + NADPH <=> (R)-3-Hydroxyoctanoyl-[acyl-carrier protein] + NADP+  (cytosol)
   Genes: 0000000.0.peg.2066 or 0000000.0.peg.2915 or 0000000.0.peg.481

24. 3-hydroxyacyl-[acyl-carrier-protein] dehydratase (n-C8:0), EC 4.2.1.59
   (R)-3-Hydroxyoctanoyl-[acyl-carrier protein] => H2O + trans-Oct-2-enoyl-[acyl-carrier protein]  (cytosol)
   Genes: 0000000.0.peg.2063

25. glucosamine-1-phosphate N-acetyltransferase, EC 2.3.1.157
   Acetyl-CoA + D-Glucosamine 1-phosphate => N-Acetyl-D-glucosamine 1-phosphate + CoA + H+  (cytosol)
   Genes: 483218.5.peg.1124

26. UDP-N-acetylglucosamine diphosphorylase, EC 2.7.7.23
   N-Acetyl-D-glucosamine 1-phosphate + H+ + UTP => Diphosphate + UDP-N-acetyl-alpha-D-glucosamine(2-)  (cytosol)
   Genes: 483218.5.peg.1124

27. UDP-N-acetylglucosamine 2-epimerase, EC 5.1.3.14
   UDP-N-acetyl-alpha-D-glucosamine(2-) <=> UDP-N-acetyl-D-mannosamine  (cytosol)
   Genes: 0000000.0.peg.1139 or 0000000.0.peg.200

28. UDP-N-acetylglucosamine-N-acetylmuramyl-(pentapeptide)pyrophosphoryl-undecaprenol N-acetylglucosamine transferase, EC 2.4.1.227
   UDP-N-acetyl-alpha-D-glucosamine(2-) + Undecaprenyl-diphospho-N-acetylmuramoyl-L-alanyl-D-glutamyl-meso-2,6-diaminopimeloyl-D-alanyl-D-alanine => H+ + Undecaprenyl-diphospho-N-acetylmuramoyl-(N-acetylglucosamine)-L-ala-D-glu-meso-2,6-diaminopimeloyl-D-ala-D-ala + UDP  (cytosol)
   Genes: 0000000.0.peg.496 and 0000000.0.peg.497

29. glucose-1-phosphate thymidylyltransferase, EC 2.7.7.24
   dTTP + D-Glucose 1-phosphate + H+ => dTDP-glucose(2-) + Diphosphate  (cytosol)
   Genes: 0000000.0.peg.114

30. dTDPglucose 4,6-dehydratase, EC 4.2.1.46
   dTDP-glucose(2-) => dTDP-4-dehydro-6-deoxy-alpha-D-glucose(2-) + H2O  (cytosol)
   Genes: 0000000.0.peg.115

31. dTDP-4-dehydrorhamnose 3,5-epimerase, EC 5.1.3.13
   dTDP-4-dehydro-6-deoxy-alpha-D-glucose(2-) => dTDP-4-dehydro-6-deoxy-L-mannose(2-)  (cytosol)
   Genes: 0000000.0.peg.117

32. glutamine-fructose-6-phosphate transaminase, EC 2.6.1.16
   D-Fructose 6-phosphate + L-glutamine => D-Glucosamine 6-phosphate + L-glutamate(1-)  (cytosol)
   Genes: 483218.5.peg.1123

33. phosphoglucosamine mutase, EC 5.4.2.10
   D-Glucosamine 1-phosphate <=> D-Glucosamine 6-phosphate  (cytosol)
   Genes: 483218.5.peg.2701

34. glutamate racemase, EC 5.1.1.3
   D-Glutamate <=> L-glutamate(1-)  (cytosol)

35. mannose-1-phosphate guanylyltransferase (GDP), EC 2.7.7.22
   GDP + H+ + D-Mannose 1-phosphate => GDP-alpha-D-mannose(2-) + phosphate  (cytosol)
   Genes: 0000000.0.peg.129

36. GDP-D-mannose dehydratase, EC 4.2.1.47
   GDP-alpha-D-mannose(2-) => GDP-4-dehydro-6-deoxy-alpha-D-mannose(2-) + H2O  (cytosol)
   Genes: 0000000.0.peg.131

37. UDP-N-acetylenolpyruvoylglucosamine reductase, EC 1.1.1.158
   H+ + NADPH + UDP-N-acetyl-3-O-(1-carboxyvinyl)-D-glucosamine => NADP+ + UDP-N-acetylmuramate  (cytosol)
   Genes: 0000000.0.peg.768

38. UDP-N-acetylmuramoyl-L-alanine synthetase, EC 6.3.2.8
   L-alanine + ATP + UDP-N-acetylmuramate => ADP + H+ + phosphate + UDP-N-acetylmuramoyl-L-alanine  (cytosol)
   Genes: 0000000.0.peg.261

39. UDP-N-acetylmuramoyl-L-alanyl-D-glutamate synthetase, EC 6.3.2.9
   ATP + D-Glutamate + UDP-N-acetylmuramoyl-L-alanine => ADP + H+ + phosphate + UDP-N-acetylmuramoyl-L-alanyl-D-glutamate  (cytosol)
   Genes: 0000000.0.peg.775

40. UDP-N-acetylmuramoyl-L-alanyl-D-glutamyl-meso-2,6-diaminopimelate synthetase, EC 6.3.2.13
   meso-2,6-Diaminoheptanedioate + ATP + UDP-N-acetylmuramoyl-L-alanyl-D-glutamate => ADP + H+ + phosphate + UDP-N-acetylmuramoyl-L-alanyl-D-gamma-glutamyl-meso-2,6-diaminopimelate  (cytosol)
   Genes: 0000000.0.peg.2030

41. UDP-N-acetylmuramoyl-L-alanyl-D-glutamyl-meso-2,6-diaminopimeloyl-D-alanyl-D-alanine synthetase, EC 6.3.2.15
   D-Alanyl-D-alanine + ATP + UDP-N-acetylmuramoyl-L-alanyl-D-gamma-glutamyl-meso-2,6-diaminopimelate => ADP + H+ + phosphate + UDP-N-acetylmuramoyl-L-alanyl-D-glutamyl-meso-2,6-diaminopimeloyl-D-alanyl-D-alanine  (cytosol)
   Genes: 0000000.0.peg.641

42. phospho-N-acetylmuramoyl-pentapeptide-transferase (meso-2,6-diaminopimelate), EC 2.7.8.13
   Undecaprenyl phosphate + UDP-N-acetylmuramoyl-L-alanyl-D-glutamyl-meso-2,6-diaminopimeloyl-D-alanyl-D-alanine => Undecaprenyl-diphospho-N-acetylmuramoyl-L-alanyl-D-glutamyl-meso-2,6-diaminopimeloyl-D-alanyl-D-alanine + UMP  (cytosol)
   Genes: 0000000.0.peg.397

43. undecaprenyl-diphosphatase, EC 3.6.1.27
   H2O + Undecaprenyl diphosphate => H+ + phosphate + Undecaprenyl phosphate  (cytosol)
   Genes: 0000000.0.peg.2034

44. UDPgalactopyranose mutase, EC 5.4.99.9
   UDP-D-galactose(2-) => UDP-D-galacto-1,4-furanose  (cytosol)
   Genes: 0000000.0.peg.182

Genes: 0000000.0.peg.2063, 0000000.0.peg.2066, 0000000.0.peg.2915, 0000000.0.peg.481, 0000000.0.peg.2065, 0000000.0.peg.2070, 483218.5.peg.1124, 0000000.0.peg.114, 483218.5.peg.1123, 0000000.0.peg.131, 0000000.0.peg.129, 0000000.0.peg.397, 483218.5.peg.2701, 0000000.0.peg.117, 0000000.0.peg.115, 0000000.0.peg.2030, 0000000.0.peg.1139, 0000000.0.peg.200, 0000000.0.peg.496, 0000000.0.peg.497, 0000000.0.peg.775, 0000000.0.peg.261, 0000000.0.peg.768, 0000000.0.peg.2034, 0000000.0.peg.182, 0000000.0.peg.641